Membrane Lipid Metabolism in an organism or community that the file does not name
Subsystem of SRR9220580.asm1 (Gibbons-Lab/2021_microbiome_course_data), a genome-scale metabolic model of an organism or community that the file does not name. It holds 57 reactions and 25 genes.
The model file names no subsystems; reactions are grouped by the subsystem or pathway that their identifiers have in BiGG, VMH, KEGG or MetaCyc, so a group may be only a fragment of its pathway.

1. Acyl-CoA dehydrogenase (octadecanoyl-CoA) (ACOAD8f)
   FAD + Stearoyl-CoA (n-C18:0CoA) ⇌ FADH2 + Trans-Octadec-2-enoyl-CoA  (cytosol)
   Genes: k141_273_322 or k141_360_149
   Rhea 40843, 40844; MetaNetX MNXR95317

2. 3-cis-2-trans-enoyl-CoA isomerase (CTECOAI8), EC 5.3.3.8
   Octadecenoyl-CoA (n-C18:1CoA) ⇌ Trans-Octadec-2-enoyl-CoA  (cytosol)
   Genes: k141_224_78 or k141_26_152 or k141_26_153 or k141_360_152 or k141_372_79
   MetaNetX MNXR96942

3. 3-hydroxyacyl-CoA dehydratase (3-hydroxyoctadecanoyl-CoA) (ECOAH8), EC 4.2.1.134, 4.2.1.17
   (S)-3-Hydroxyoctadecanoyl-CoA ⇌ H2O + Trans-Octadec-2-enoyl-CoA  (cytosol)
   Genes: k141_224_78 or k141_26_152 or k141_26_153 or k141_360_152 or k141_372_79 or k141_639_193
   MetaNetX MNXR97893

4. 3-cis-2-trans-enoyl-CoA isomerase (CTECOAI6), EC 5.3.3.8
   Tetradecenoyl-CoA (n-C14:1CoA) ⇌ Trans-Tetradec-2-enoyl-CoA  (cytosol)
   Genes: k141_224_78 or k141_26_152 or k141_26_153 or k141_360_152 or k141_372_79
   MetaNetX MNXR96940

5. Acyl-CoA dehydrogenase (tetradecanoyl-CoA) (ACOAD6f), EC 1.3.3.6, 1.3.8.7, 1.3.8.8, 1.3.8.9, 1.3.99.-, 1.3.99.3
   FAD + Tetradecanoyl-CoA (n-C14:0CoA) ⇌ FADH2 + Trans-Tetradec-2-enoyl-CoA  (cytosol)
   Genes: k141_273_322 or k141_360_149
   Rhea 28358, 28359; KEGG R03990; MetaNetX MNXR95300

6. 3-hydroxyacyl-CoA dehydratase (3-hydroxytetradecanoyl-CoA) (ECOAH6), EC 4.2.1.17, 4.2.1.74
   (S)-3-Hydroxytetradecanoyl-CoA ⇌ H2O + Trans-Tetradec-2-enoyl-CoA  (cytosol)
   Genes: k141_224_78 or k141_26_152 or k141_26_153 or k141_26_154 or k141_360_152 or k141_372_79 or k141_639_193
   Rhea 31171, 31172; KEGG R04740; MetaNetX MNXR97891

7. 3-cis-2-trans-enoyl-CoA isomerase (CTECOAI7), EC 5.3.3.8
   Hexadecenoyl-CoA (n-C16:1CoA) ⇌ Trans-Hexadec-2-enoyl-CoA  (cytosol)
   Genes: k141_224_78 or k141_26_152 or k141_26_153 or k141_360_152 or k141_372_79
   MetaNetX MNXR96941

8. Acyl-CoA dehydrogenase (hexadecanoyl-CoA) (ACOAD7f), EC 1.3.3.6, 1.3.8.7, 1.3.8.8, 1.3.8.9, 1.3.99.-, 1.3.99.3
   FAD + Palmitoyl-CoA (n-C16:0CoA) ⇌ FADH2 + Trans-Hexadec-2-enoyl-CoA  (cytosol)
   Genes: k141_273_322 or k141_360_149
   Rhea 30747, 30748; KEGG R01279; MetaNetX MNXR95301

9. 3-hydroxyacyl-CoA dehydratase (3-hydroxyhexadecanoyl-CoA) (ECOAH7), EC 4.2.1.17, 4.2.1.74
   (S)-3-Hydroxyhexadecanoyl-CoA ⇌ H2O + Trans-Hexadec-2-enoyl-CoA  (cytosol)
   Genes: k141_224_78 or k141_26_152 or k141_26_153 or k141_360_152 or k141_372_79 or k141_639_193
   Rhea 31163, 31164; KEGG R04738; MetaNetX MNXR97892

10. 3-ketoacyl-CoA thiolase (ACACT10)
   3-Oxododecanoyl-CoA + CoA → Acetyl-CoA + Decanoyl-CoA (n-C10:0CoA)  (cytosol)
   Genes: k141_224_77 or k141_639_194 or k141_639_84

11. Acetyl-CoA C-acetyltransferase (ACACT1r), EC 2.3.1.9
   2 Acetyl-CoA ⇌ Acetoacetyl-CoA + CoA  (cytosol)
   Genes: k141_224_77 or k141_26_156 or k141_456_65 or k141_639_194 or k141_639_84
   Rhea 21036, 21037; KEGG R00238; MetaNetX MNXR95194

12. 3-hydroxyacyl-CoA dehydrogenase (acetoacetyl-CoA) (HACD1), EC 1.1.1.35
   Acetoacetyl-CoA + H+ + NADH ⇌ (S)-3-Hydroxybutanoyl-CoA + NAD+  (cytosol)
   Genes: k141_224_78 or k141_26_154 or k141_372_307 or k141_639_193
   Rhea 30799, 30800; KEGG R01975; MetaNetX MNXR100541

13. 3-hydroxyacyl-CoA dehydratase (3-hydroxybutanoyl-CoA) (ECOAH1), EC 4.2.1.150, 4.2.1.17, 4.2.1.55
   (S)-3-Hydroxybutanoyl-CoA ⇌ Crotonoyl-CoA + H2O  (cytosol)
   Genes: k141_224_78 or k141_26_152 or k141_26_153 or k141_360_152 or k141_372_79 or k141_639_193
   Rhea 26558, 26559; KEGG R03026; MetaNetX MNXR97883

14. Acyl-CoA dehydrogenase (butanoyl-CoA) (ACOAD1fr)
   Crotonoyl-CoA + FADH2 → Butanoyl-CoA + FAD  (cytosol)
   Genes: k141_322_13 or k141_322_9

15. Acetyl-CoA C-acyltransferase (butanoyl-CoA) (r) (ACACT2r), EC 2.3.1.16, 2.3.1.9
   Acetyl-CoA + Butanoyl-CoA ⇌ 3-Oxohexanoyl-CoA + CoA  (cytosol)
   Genes: k141_224_77 or k141_456_65 or k141_639_194 or k141_639_84
   Rhea 31111, 31112; KEGG R01177; MetaNetX MNXR95196

16. 3-ketoacyl-CoA thiolase (ACACT11)
   3-Oxohexanoyl-CoA + CoA → Acetyl-CoA + Butanoyl-CoA  (cytosol)
   Genes: k141_224_77 or k141_639_194 or k141_639_84

17. Acetyl-CoA C-acyltransferase (hexanoyl-CoA) (r) (ACACT3r), EC 2.3.1.9
   Acetyl-CoA + Hexanoyl-CoA (n-C6:0CoA) ⇌ 3-Oxooctanoyl-CoA + CoA  (cytosol)
   Genes: k141_224_77 or k141_456_65 or k141_639_194 or k141_639_84
   MetaNetX MNXR95197

18. 3-ketoacyl-CoA thiolase (ACACT8)
   3-Oxooctanoyl-CoA + CoA → Acetyl-CoA + Hexanoyl-CoA (n-C6:0CoA)  (cytosol)
   Genes: k141_224_77 or k141_639_194 or k141_639_84

19. Acetyl-CoA C-acyltransferase (octanoyl-CoA) (r) (ACACT4r), EC 2.3.1.16, 2.3.1.9
   Acetyl-CoA + Octanoyl-CoA (n-C8:0CoA) ⇌ 3-Oxodecanoyl-CoA + CoA  (cytosol)
   Genes: k141_224_77 or k141_456_65 or k141_639_194 or k141_639_84
   Rhea 31087, 31088; KEGG R03778; MetaNetX MNXR95198

20. 3-ketoacyl-CoA thiolase (ACACT13)
   3-Oxodecanoyl-CoA + CoA → Acetyl-CoA + Octanoyl-CoA (n-C8:0CoA)  (cytosol)
   Genes: k141_224_77 or k141_639_194 or k141_639_84

21. Acetyl-CoA C-acyltransferase (decanoyl-CoA) (r) (ACACT5r), EC 2.3.1.9
   Acetyl-CoA + Decanoyl-CoA (n-C10:0CoA) ⇌ 3-Oxododecanoyl-CoA + CoA  (cytosol)
   Genes: k141_224_77 or k141_456_65 or k141_639_194 or k141_639_84
   MetaNetX MNXR95199

22. 3-hydroxyacyl-CoA dehydrogenase (3-oxododecanoyl-CoA) (HACD5), EC 1.1.1.211, 1.1.1.35
   3-Oxododecanoyl-CoA + H+ + NADH ⇌ (S)-3-Hydroxydodecanoyl-CoA + NAD+  (cytosol)
   Genes: k141_224_78 or k141_26_154 or k141_639_193
   Rhea 31179, 31180; KEGG R04741; MetaNetX MNXR100546

23. 3-hydroxyacyl-CoA dehydratase (3-hydroxydodecanoyl-CoA) (ECOAH5), EC 4.2.1.17, 4.2.1.74
   (S)-3-Hydroxydodecanoyl-CoA ⇌ Trans-Dodec-2-enoyl-CoA + H2O  (cytosol)
   Genes: k141_224_78 or k141_26_152 or k141_26_153 or k141_26_154 or k141_360_152 or k141_372_79 or k141_639_193
   Rhea 31075, 31076; KEGG R04170; MetaNetX MNXR97890

24. Acyl-CoA dehydrogenase (dodecanoyl-CoA) (ACOAD5f), EC 1.3.3.6, 1.3.8.7, 1.3.8.8, 1.3.99.-, 1.3.99.3
   Dodecanoyl-CoA (n-C12:0CoA) + FAD ⇌ Trans-Dodec-2-enoyl-CoA + FADH2  (cytosol)
   Genes: k141_273_322 or k141_360_149
   Rhea 31039, 31040; KEGG R03857; MetaNetX MNXR95299

25. 3-hydroxyacyl-CoA dehydrogenase (3-oxododecanoyl-CoA) (HACD5i), EC 1.1.1.211, 1.1.1.35
   (S)-3-Hydroxydodecanoyl-CoA + NAD+ → 3-Oxododecanoyl-CoA + H+ + NADH  (cytosol)
   Genes: k141_21_4 or k141_224_78 or k141_639_193
   Rhea 31179, 31180; KEGG R04741; MetaNetX MNXR100546

26. Acetyl-CoA C-acyltransferase (dodecanoyl-CoA) (r) (ACACT6r), EC 2.3.1.16, 2.3.1.9
   Acetyl-CoA + Dodecanoyl-CoA (n-C12:0CoA) ⇌ 3-Oxotetradecanoyl-CoA + CoA  (cytosol)
   Genes: k141_224_77 or k141_456_65 or k141_639_194 or k141_639_84
   Rhea 31091, 31092; KEGG R03858; MetaNetX MNXR95201

27. 3-ketoacyl-CoA thiolase (ACACT9)
   3-Oxotetradecanoyl-CoA + CoA → Acetyl-CoA + Dodecanoyl-CoA (n-C12:0CoA)  (cytosol)
   Genes: k141_224_77 or k141_639_194 or k141_639_84

28. Acetyl-CoA C-acyltransferase (tetradecanoyl-CoA) (r) (ACACT7r), EC 2.3.1.155, 2.3.1.16, 2.3.1.9
   Acetyl-CoA + Tetradecanoyl-CoA (n-C14:0CoA) ⇌ 3-Oxohexadecanoyl-CoA + CoA  (cytosol)
   Genes: k141_224_77 or k141_456_65 or k141_639_194 or k141_639_84
   Rhea 18161, 18162; KEGG R03991; MetaNetX MNXR95203

29. 3-ketoacyl-CoA thiolase (ACACT12)
   3-Oxohexadecanoyl-CoA + CoA → Acetyl-CoA + Tetradecanoyl-CoA (n-C14:0CoA)  (cytosol)
   Genes: k141_224_77 or k141_639_194 or k141_639_84

30. Acetyl-CoA acyltransferase (hexadecanoyl-CoA), (r) (ACACT8r)
   3-Oxooctadecanoyl-CoA + CoA ⇌ Acetyl-CoA + Palmitoyl-CoA (n-C16:0CoA)  (cytosol)
   Genes: k141_224_77 or k141_456_65 or k141_639_194 or k141_639_84
   Rhea 35279, 35280; MetaNetX MNXR95204

31. Acetyl-CoA carboxylase (ACCOAC), EC 6.4.1.2
   Acetyl-CoA + ATP + Bicarbonate → ADP + H+ + Malonyl CoA + Phosphate  (cytosol)
   Genes: k141_21_358 or k141_21_359 or k141_360_9 or k141_639_169 or (k141_21_358 and k141_21_359) or (k141_21_359 and k141_360_9) or (k141_21_359 and k141_639_169) or (k141_21_358 and k141_21_359 and k141_360_9 and k141_639_169)
   Rhea 11308, 11309; KEGG R00742; MetaNetX MNXR95219

32. Malonyl-CoA-ACP transacylase (MCOATA), EC 2.3.1.-, 2.3.1.0, 2.3.1.39, 2.3.1.85, 2.3.1.86
   Acyl carrier protein + Malonyl CoA ⇌ CoA + Malonyl-[acyl-carrier protein]  (cytosol)
   Genes: k141_720_104 or (k141_720_102 and k141_720_104)
   KEGG R01626; MetaNetX MNXR101421

33. Acetyl-CoA:oxalate CoA-transferase (ACOXT)
   Acetyl-CoA + Oxalate ⇌ Acetate + Oxalyl-CoA  (cytosol)
   Genes: k141_639_210

34. Acetyl-CoA C-acyltransferase (3-oxovaleryl-CoA) (VCACT)
   Acetyl-CoA + Propanoyl-CoA ⇌ 3-Ocopentanoyl-CoA + CoA  (cytosol)
   Genes: k141_224_77 or k141_456_65 or k141_639_84
   MetaNetX MNXR105195

35. 3-hydroxyacyl-CoA dehydrogenase (3-hydroxyacyl-CoA dehydrogenase (3-oxovaleryl-CoA)) (HVCD)
   3-Ocopentanoyl-CoA + H+ + NADH ⇌ 3-Hydroxypentoyl-CoA + NAD+  (cytosol)
   Genes: k141_21_4 or k141_224_78 or k141_26_154
   MetaNetX MNXR100745

36. 3-hydroxyacyl-CoA dehydratase (3-hydroxypentanoyl-CoA) (VECOAH)
   3-Hydroxypentoyl-CoA ⇌ H2O + Pent-2-enoyl-CoA  (cytosol)
   Genes: k141_224_78 or k141_26_152 or k141_26_153 or k141_360_152 or k141_372_79
   MetaNetX MNXR105198

37. 3-hydroxyacyl-CoA dehydrogenase (3-oxohexadecanoyl-CoA) (HACD7), EC 1.1.1.211, 1.1.1.35
   3-Oxohexadecanoyl-CoA + H+ + NADH ⇌ (S)-3-Hydroxyhexadecanoyl-CoA + NAD+  (cytosol)
   Genes: k141_224_78 or k141_26_154 or k141_639_193
   Rhea 31159, 31160; KEGG R04737; MetaNetX MNXR100548

38. 3-hydroxyacyl-CoA dehydrogenase (3-oxohexadecanoyl-CoA) (HACD7i), EC 1.1.1.211, 1.1.1.35
   (S)-3-Hydroxyhexadecanoyl-CoA + NAD+ → 3-Oxohexadecanoyl-CoA + H+ + NADH  (cytosol)
   Genes: k141_21_4 or k141_224_78 or k141_639_193
   Rhea 31159, 31160; KEGG R04737; MetaNetX MNXR100548

39. 3-hydroxyacyl-CoA dehydrogenase (3-oxotetradecanoyl-CoA) (HACD6), EC 1.1.1.211, 1.1.1.35
   3-Oxotetradecanoyl-CoA + H+ + NADH ⇌ (S)-3-Hydroxytetradecanoyl-CoA + NAD+  (cytosol)
   Genes: k141_224_78 or k141_26_154 or k141_639_193
   Rhea 31167, 31168; KEGG R04739; MetaNetX MNXR100547

40. 3-hydroxyacyl-CoA dehydrogenase (3-oxotetradecanoyl-CoA) (HACD6i), EC 1.1.1.211, 1.1.1.35
   (S)-3-Hydroxytetradecanoyl-CoA + NAD+ → 3-Oxotetradecanoyl-CoA + H+ + NADH  (cytosol)
   Genes: k141_21_4 or k141_224_78 or k141_639_193
   Rhea 31167, 31168; KEGG R04739; MetaNetX MNXR100547

41. Acyl-CoA dehydrogenase (octanoyl-CoA) (ACOAD3f), EC 1.3.3.6, 1.3.8.7, 1.3.8.8, 1.3.99.-, 1.3.99.3
   FAD + Octanoyl-CoA (n-C8:0CoA) ⇌ FADH2 + Trans-Oct-2-enoyl-CoA  (cytosol)
   Genes: k141_273_322 or k141_360_149
   Rhea 30943, 30944; KEGG R03777; MetaNetX MNXR95304

42. 3-hydroxyacyl-CoA dehydratase (3-hydroxyoctanoyl-CoA) (ECOAH3), EC 4.2.1.17, 4.2.1.74
   (S)-3-Hydroxyoctanoyl-CoA ⇌ H2O + Trans-Oct-2-enoyl-CoA  (cytosol)
   Genes: k141_224_78 or k141_26_152 or k141_26_153 or k141_26_154 or k141_360_152 or k141_372_79 or k141_639_193
   Rhea 31199, 31200; KEGG R04746; MetaNetX MNXR97888

43. 3-hydroxyacyl-CoA dehydrogenase (3-oxodecanoyl-CoA) (HACD4), EC 1.1.1.211, 1.1.1.35
   3-Oxodecanoyl-CoA + H+ + NADH ⇌ (S)-3-Hydroxydecanoyl-CoA + NAD+  (cytosol)
   Genes: k141_224_78 or k141_26_154 or k141_639_193
   Rhea 31187, 31188; KEGG R04743; MetaNetX MNXR100545

44. 3-hydroxyacyl-CoA dehydratase (3-hydroxydecanoyl-CoA) (ECOAH4), EC 4.2.1.17, 4.2.1.74
   (S)-3-Hydroxydecanoyl-CoA ⇌ Trans-Dec-2-enoyl-CoA + H2O  (cytosol)
   Genes: k141_224_78 or k141_26_152 or k141_26_153 or k141_26_154 or k141_360_152 or k141_372_79 or k141_639_193
   Rhea 31191, 31192; KEGG R04744; MetaNetX MNXR97889

45. Acyl-CoA dehydrogenase (decanoyl-CoA) (ACOAD4f), EC 1.3.99.3
   Decanoyl-CoA (n-C10:0CoA) + FAD ⇌ Trans-Dec-2-enoyl-CoA + FADH2  (cytosol)
   Genes: k141_273_322 or k141_360_149
   MetaNetX MNXR95298

46. 3-hydroxyacyl-CoA dehydrogenase (3-oxodecanoyl-CoA) (HACD4i), EC 1.1.1.211, 1.1.1.35
   (S)-3-Hydroxydecanoyl-CoA + NAD+ → 3-Oxodecanoyl-CoA + H+ + NADH  (cytosol)
   Genes: k141_21_4 or k141_224_78 or k141_639_193
   Rhea 31187, 31188; KEGG R04743; MetaNetX MNXR100545

47. Acyl-CoA dehydrogenase (hexanoyl-CoA) (ACOAD2f), EC 1.3.99.3
   FAD + Hexanoyl-CoA (n-C6:0CoA) ⇌ FADH2 + Trans-Hex-2-enoyl-CoA  (cytosol)
   Genes: k141_273_322 or k141_360_149
   MetaNetX MNXR95303

48. 3-hydroxyacyl-CoA dehydratase (3-hydroxyhexanoyl-CoA) (ECOAH2), EC 4.2.1.17, 4.2.1.74
   (S)-3-Hydroxyhexanoyl-CoA ⇌ H2O + Trans-Hex-2-enoyl-CoA  (cytosol)
   Genes: k141_224_78 or k141_26_152 or k141_26_153 or k141_26_154 or k141_360_152 or k141_372_79 or k141_639_193
   Rhea 30547, 30548; KEGG R04749; MetaNetX MNXR97886

49. 3-hydroxyacyl-CoA dehydrogenase (3-oxooctanoyl-CoA) (HACD3), EC 1.1.1.211, 1.1.1.35
   3-Oxooctanoyl-CoA + H+ + NADH ⇌ (S)-3-Hydroxyoctanoyl-CoA + NAD+  (cytosol)
   Genes: k141_224_78 or k141_26_154 or k141_639_193
   Rhea 31195, 31196; KEGG R04745; MetaNetX MNXR100544

50. 3-hydroxyacyl-CoA dehydrogenase (3-oxooctanoyl-CoA) (HACD3i), EC 1.1.1.211, 1.1.1.35
   (S)-3-Hydroxyoctanoyl-CoA + NAD+ → 3-Oxooctanoyl-CoA + H+ + NADH  (cytosol)
   Genes: k141_21_4 or k141_224_78 or k141_639_193
   Rhea 31195, 31196; KEGG R04745; MetaNetX MNXR100544

51. Acyl-CoA dehydrogenase (butanoyl-CoA) (ACOAD1f), EC 1.3.3.6, 1.3.8.1, 1.3.8.7, 1.3.99.-, 1.3.99.3
   Butanoyl-CoA + FAD → Crotonoyl-CoA + FADH2  (cytosol)
   Genes: k141_273_322 or k141_360_149
   Rhea 24004, 24005; KEGG R01175; MetaNetX MNXR95302

52. 3-hydroxyacyl-CoA dehydrogenase (3-oxohexanoyl-CoA) (HACD2), EC 1.1.1.211, 1.1.1.35
   3-Oxohexanoyl-CoA + H+ + NADH ⇌ (S)-3-Hydroxyhexanoyl-CoA + NAD+  (cytosol)
   Genes: k141_224_78 or k141_26_154 or k141_639_193
   Rhea 31143, 31144; KEGG R04748; MetaNetX MNXR100543

53. 3-hydroxyacyl-CoA dehydrogenase (3-oxohexanoyl-CoA) (HACD2i), EC 1.1.1.211, 1.1.1.35
   (S)-3-Hydroxyhexanoyl-CoA + NAD+ → 3-Oxohexanoyl-CoA + H+ + NADH  (cytosol)
   Genes: k141_21_4 or k141_224_78 or k141_639_193
   Rhea 31143, 31144; KEGG R04748; MetaNetX MNXR100543

54. 3-hydroxyacyl-CoA dehydrogenase (acetoacetyl-CoA) (HACD1i), EC 1.1.1.35
   (S)-3-Hydroxybutanoyl-CoA + NAD+ → Acetoacetyl-CoA + H+ + NADH  (cytosol)
   Genes: k141_21_4 or k141_224_78 or k141_26_154 or k141_639_193
   Rhea 30799, 30800; KEGG R01975; MetaNetX MNXR100541

55. 3-ketoacyl-CoA thiolase (KAT1), EC 2.3.1.9
   Acetoacetyl-CoA + CoA → 2 Acetyl-CoA  (cytosol)
   Genes: k141_224_77 or k141_639_194 or k141_639_84
   Rhea 21036, 21037; KEGG R00238; MetaNetX MNXR95194

56. 3-hydroxyacyl-CoA dehydrogenase (3-oxooctadecanoyl-CoA), peroxisomal (HACD8), EC 1.1.1.35
   3-Oxooctadecanoyl-CoA + H+ + NADH ⇌ (S)-3-Hydroxyoctadecanoyl-CoA + NAD+  (cytosol)
   Genes: k141_224_78 or k141_26_154 or k141_639_193
   MetaNetX MNXR100549

57. 3-hydroxyacyl-CoA dehydrogenase (3-oxooctadecanoyl-CoA) (HACD8i), EC 1.1.1.35
   (S)-3-Hydroxyoctadecanoyl-CoA + NAD+ → 3-Oxooctadecanoyl-CoA + H+ + NADH  (cytosol)
   Genes: k141_224_78 or k141_26_152 or k141_639_193
   MetaNetX MNXR100549

Genes: k141_224_77, k141_639_194, k141_639_84, k141_26_156, k141_456_65, k141_21_358, k141_21_359, k141_360_9, k141_639_169, k141_273_322, k141_360_149, k141_322_13, k141_322_9, k141_639_210, k141_224_78, k141_26_152, k141_26_153, k141_360_152, k141_372_79, k141_639_193, k141_26_154, k141_372_307, k141_21_4, k141_720_104, k141_720_102